A KEGG organism pathway
Organism: Blautia producta (Prokaryotes > Bacteria > Clostridia > Blautia)
Genes are placed on KEGG's reference pathway by orthology. The organism may not use every step.

Reaction sequence 1:
Step 1: Acetyl-[acyl-carrier protein] + Malonyl-[acyl-carrier protein] => Acetoacetyl-[acp]. Acetyl-[acyl-carrier protein] + Malonyl-[acyl-carrier protein] <=> Acetoacetyl-[acp] + CO2 + Acyl-carrier protein (R04355, EC 2.3.1.179). Catalysed by 3-oxoacyl-[acyl-carrier-protein] synthase II: fabF (PMF13cell1_04755).
Step 2: Acetoacetyl-[acp] <=> (3R)-3-Hydroxybutanoyl-[acyl-carrier protein]. (3R)-3-Hydroxybutanoyl-[acyl-carrier protein] + NADP+ <=> Acetoacetyl-[acp] + NADPH + H+ (R04533, EC 1.1.1.100). Catalysed by 3-oxoacyl-[acyl-carrier protein] reductase: fabG_2 (PMF13cell1_00678).
Step 3: (3R)-3-Hydroxybutanoyl-[acyl-carrier protein] <=> But-2-enoyl-[acyl-carrier protein]. (3R)-3-Hydroxybutanoyl-[acyl-carrier protein] <=> But-2-enoyl-[acyl-carrier protein] + H2O (R04428, EC 4.2.1.59). Catalysed by 3-hydroxyacyl-[acyl-carrier-protein] dehydratase: fabZ (PMF13cell1_04753).
Step 4: But-2-enoyl-[acyl-carrier protein] <=> Butyryl-[acp]. Butyryl-[acp] + NAD+ <=> But-2-enoyl-[acyl-carrier protein] + NADH + H+ (R04429, EC 1.3.1.9). Catalysed by enoyl-[acyl-carrier protein] reductase / trans-2-enoyl-CoA reductase (NAD+): fabV (PMF13cell1_03010).
Step 5: Butyryl-[acp] + Malonyl-[acyl-carrier protein] => 3-Oxohexanoyl-[acp]. Butyryl-[acp] + Malonyl-[acyl-carrier protein] <=> 3-Oxohexanoyl-[acp] + CO2 + Acyl-carrier protein (R04952, EC 2.3.1.179). Catalysed by 3-oxoacyl-[acyl-carrier-protein] synthase II: fabF.
Step 6: 3-Oxohexanoyl-[acp] <=> (3R)-3-Hydroxyhexanoyl-[acyl-carrier protein]. (3R)-3-Hydroxyhexanoyl-[acyl-carrier protein] + NADP+ <=> 3-Oxohexanoyl-[acp] + NADPH + H+ (R04953, EC 1.1.1.100). Catalysed by 3-oxoacyl-[acyl-carrier protein] reductase: fabG_2.
Step 7: (3R)-3-Hydroxyhexanoyl-[acyl-carrier protein] <=> trans-Hex-2-enoyl-[acp]. (3R)-3-Hydroxyhexanoyl-[acyl-carrier protein] <=> trans-Hex-2-enoyl-[acp] + H2O (R04954, EC 4.2.1.59). Catalysed by 3-hydroxyacyl-[acyl-carrier-protein] dehydratase: fabZ.
Step 8: trans-Hex-2-enoyl-[acp] <=> Hexanoyl-[acp]. Hexanoyl-[acp] + NAD+ <=> trans-Hex-2-enoyl-[acp] + NADH + H+ (R04955, EC 1.3.1.9). Catalysed by enoyl-[acyl-carrier protein] reductase / trans-2-enoyl-CoA reductase (NAD+): fabV.
Step 9: Hexanoyl-[acp] + Malonyl-[acyl-carrier protein] => 3-Oxooctanoyl-[acp]. Hexanoyl-[acp] + Malonyl-[acyl-carrier protein] <=> 3-Oxooctanoyl-[acp] + CO2 + Acyl-carrier protein (R04957, EC 2.3.1.179). Catalysed by 3-oxoacyl-[acyl-carrier-protein] synthase II: fabF.
Step 10: 3-Oxooctanoyl-[acp] <=> (3R)-3-Hydroxyoctanoyl-[acyl-carrier protein]. (3R)-3-Hydroxyoctanoyl-[acyl-carrier protein] + NADP+ <=> 3-Oxooctanoyl-[acp] + NADPH + H+ (R04536, EC 1.1.1.100). Catalysed by 3-oxoacyl-[acyl-carrier protein] reductase: fabG_2.
Step 11: (3R)-3-Hydroxyoctanoyl-[acyl-carrier protein] <=> trans-Oct-2-enoyl-[acp]. (3R)-3-Hydroxyoctanoyl-[acyl-carrier protein] <=> trans-Oct-2-enoyl-[acp] + H2O (R04537, EC 4.2.1.59). Catalysed by 3-hydroxyacyl-[acyl-carrier-protein] dehydratase: fabZ.
Step 12: trans-Oct-2-enoyl-[acp] <=> Octanoyl-[acp]. Octanoyl-[acp] + NAD+ <=> trans-Oct-2-enoyl-[acp] + NADH + H+ (R04958, EC 1.3.1.9). Catalysed by enoyl-[acyl-carrier protein] reductase / trans-2-enoyl-CoA reductase (NAD+): fabV.
Step 13: Octanoyl-[acp] + Malonyl-[acyl-carrier protein] => 3-Oxodecanoyl-[acp]. Octanoyl-[acp] + Malonyl-[acyl-carrier protein] <=> 3-Oxodecanoyl-[acp] + CO2 + Acyl-carrier protein (R04960, EC 2.3.1.179). Catalysed by 3-oxoacyl-[acyl-carrier-protein] synthase II: fabF.
Step 14: 3-Oxodecanoyl-[acp] <=> (3R)-3-Hydroxydecanoyl-[acyl-carrier protein]. (3R)-3-Hydroxydecanoyl-[acyl-carrier protein] + NADP+ <=> 3-Oxodecanoyl-[acp] + NADPH (R04534, EC 1.1.1.100). Catalysed by 3-oxoacyl-[acyl-carrier protein] reductase: fabG_2.
Step 15: (3R)-3-Hydroxydecanoyl-[acyl-carrier protein] <=> trans-Dec-2-enoyl-[acp]. (3R)-3-Hydroxydecanoyl-[acyl-carrier protein] <=> trans-Dec-2-enoyl-[acp] + H2O (R04535, EC 4.2.1.59). Catalysed by 3-hydroxyacyl-[acyl-carrier-protein] dehydratase: fabZ.
Step 16: trans-Dec-2-enoyl-[acp] <=> Decanoyl-[acp]. Decanoyl-[acp] + NAD+ <=> trans-Dec-2-enoyl-[acp] + NADH + H+ (R04961, EC 1.3.1.9). Catalysed by enoyl-[acyl-carrier protein] reductase / trans-2-enoyl-CoA reductase (NAD+): fabV.
Step 17: Decanoyl-[acp] + Malonyl-[acyl-carrier protein] => 3-Oxododecanoyl-[acp]. Decanoyl-[acp] + Malonyl-[acyl-carrier protein] <=> 3-Oxododecanoyl-[acp] + CO2 + Acyl-carrier protein (R04963, EC 2.3.1.179). Catalysed by 3-oxoacyl-[acyl-carrier-protein] synthase II: fabF.
Step 18: 3-Oxododecanoyl-[acp] <=> (3R)-3-Hydroxydodecanoyl-[acyl-carrier protein]. (3R)-3-Hydroxydodecanoyl-[acyl-carrier protein] + NADP+ <=> 3-Oxododecanoyl-[acp] + NADPH + H+ (R04964, EC 1.1.1.100). Catalysed by 3-oxoacyl-[acyl-carrier protein] reductase: fabG_2.
Step 19: (3R)-3-Hydroxydodecanoyl-[acyl-carrier protein] <=> trans-Dodec-2-enoyl-[acp]. (3R)-3-Hydroxydodecanoyl-[acyl-carrier protein] <=> trans-Dodec-2-enoyl-[acp] + H2O (R04965, EC 4.2.1.59). Catalysed by 3-hydroxyacyl-[acyl-carrier-protein] dehydratase: fabZ.
Step 20: trans-Dodec-2-enoyl-[acp] <=> Dodecanoyl-[acyl-carrier protein]. Dodecanoyl-[acyl-carrier protein] + NAD+ <=> trans-Dodec-2-enoyl-[acp] + NADH + H+ (R04724, EC 1.3.1.9). Catalysed by enoyl-[acyl-carrier protein] reductase / trans-2-enoyl-CoA reductase (NAD+): fabV.
Step 21: Dodecanoyl-[acyl-carrier protein] + Malonyl-[acyl-carrier protein] => 3-Oxotetradecanoyl-[acp]. Dodecanoyl-[acyl-carrier protein] + Malonyl-[acyl-carrier protein] <=> 3-Oxotetradecanoyl-[acp] + CO2 + Acyl-carrier protein (R04726, EC 2.3.1.179). Catalysed by 3-oxoacyl-[acyl-carrier-protein] synthase II: fabF.
Step 22: 3-Oxotetradecanoyl-[acp] <=> (3R)-3-Hydroxytetradecanoyl-[acyl-carrier protein]. (3R)-3-Hydroxytetradecanoyl-[acyl-carrier protein] + NADP+ <=> 3-Oxotetradecanoyl-[acp] + NADPH + H+ (R04566, EC 1.1.1.100). Catalysed by 3-oxoacyl-[acyl-carrier protein] reductase: fabG_2.
Step 23: (3R)-3-Hydroxytetradecanoyl-[acyl-carrier protein] <=> trans-Tetradec-2-enoyl-[acp]. (3R)-3-Hydroxytetradecanoyl-[acyl-carrier protein] <=> trans-Tetradec-2-enoyl-[acp] + H2O (R04568, EC 4.2.1.59). Catalysed by 3-hydroxyacyl-[acyl-carrier-protein] dehydratase: fabZ.
Step 24: trans-Tetradec-2-enoyl-[acp] <=> Tetradecanoyl-[acp]. Tetradecanoyl-[acp] + NAD+ <=> trans-Tetradec-2-enoyl-[acp] + NADH + H+ (R04966, EC 1.3.1.9). Catalysed by enoyl-[acyl-carrier protein] reductase / trans-2-enoyl-CoA reductase (NAD+): fabV.
Step 25: Tetradecanoyl-[acp] + Malonyl-[acyl-carrier protein] => 3-Oxohexadecanoyl-[acp]. Tetradecanoyl-[acp] + Malonyl-[acyl-carrier protein] <=> 3-Oxohexadecanoyl-[acp] + CO2 + Acyl-carrier protein (R04968, EC 2.3.1.179). Catalysed by 3-oxoacyl-[acyl-carrier-protein] synthase II: fabF.
Step 26: 3-Oxohexadecanoyl-[acp] <=> (3R)-3-Hydroxypalmitoyl-[acyl-carrier protein]. (3R)-3-Hydroxypalmitoyl-[acyl-carrier protein] + NADP+ <=> 3-Oxohexadecanoyl-[acp] + NADPH + H+ (R04543, EC 1.1.1.100). Catalysed by 3-oxoacyl-[acyl-carrier protein] reductase: fabG_2.
Step 27: (3R)-3-Hydroxypalmitoyl-[acyl-carrier protein] <=> trans-Hexadec-2-enoyl-[acp]. (3R)-3-Hydroxypalmitoyl-[acyl-carrier protein] <=> trans-Hexadec-2-enoyl-[acp] + H2O (R04544, EC 4.2.1.59). Catalysed by 3-hydroxyacyl-[acyl-carrier-protein] dehydratase: fabZ.
Step 28: trans-Hexadec-2-enoyl-[acp] <=> Hexadecanoyl-[acp]. Hexadecanoyl-[acp] + NAD+ <=> trans-Hexadec-2-enoyl-[acp] + NADH + H+ (R04969, EC 1.3.1.9). Catalysed by enoyl-[acyl-carrier protein] reductase / trans-2-enoyl-CoA reductase (NAD+): fabV.

Reaction sequence 2 (genes listed for only part of it):
Step 1: Acetyl-CoA <=> Malonyl-CoA. ATP + Acetyl-CoA + HCO3- <=> ADP + Orthophosphate + Malonyl-CoA (R00742, EC 6.4.1.2). Catalysed by acetyl-CoA carboxylase, biotin carboxylase subunit: accC (PMF13cell1_04752); acetyl-CoA carboxylase biotin carboxyl carrier protein: accB (PMF13cell1_04754).
Step 2: Malonyl-CoA => Malonyl-[acyl-carrier protein]. Malonyl-CoA + Acyl-carrier protein <=> CoA + Malonyl-[acyl-carrier protein] (R01626, EC 2.3.1.39). Catalysed by [acyl-carrier-protein] S-malonyltransferase: fabD (PMF13cell1_04757).
Step 3: From the substrate of step 1: Acetyl-CoA => Acetyl-[acyl-carrier protein]. Reaction R01624. No gene is listed for this step.
Step 4: Acetyl-[acyl-carrier protein] + Malonyl-[acyl-carrier protein] => Acetoacetyl-[acp]. Reaction R04355 (fabF), as in step 1 of reaction sequence 1.
- Alternative to steps 3-4: Acetyl-CoA + Malonyl-[acyl-carrier protein] => Acetoacetyl-[acp]. Acetyl-CoA + Malonyl-[acyl-carrier protein] <=> Acetoacetyl-[acp] + CoA + CO2 (R10707, EC 2.3.1.180). Catalysed by 3-oxoacyl-[acyl-carrier-protein] synthase III: fabH (PMF13cell1_03018).

Further reactions:
- Acyl-[acyl-carrier protein] + Malonyl-[acyl-carrier protein] => 3-Oxoacyl-[acyl-carrier protein]. Acyl-[acyl-carrier protein] + Malonyl-[acyl-carrier protein] <=> 3-Oxoacyl-[acyl-carrier protein] + CO2 + Acyl-carrier protein (R02768, EC 2.3.1.179). Catalysed by 3-oxoacyl-[acyl-carrier-protein] synthase II: fabF.
- 3-Oxoacyl-[acyl-carrier protein] <=> (3R)-3-Hydroxyacyl-[acyl-carrier protein]. (3R)-3-Hydroxyacyl-[acyl-carrier protein] + NADP+ <=> 3-Oxoacyl-[acyl-carrier protein] + NADPH + H+ (R02767, EC 1.1.1.100). Catalysed by 3-oxoacyl-[acyl-carrier protein] reductase: fabG_2.
- (3R)-3-Hydroxyacyl-[acyl-carrier protein] <=> trans-2,3-Dehydroacyl-[acyl-carrier protein]. (3R)-3-Hydroxyacyl-[acyl-carrier protein] <=> trans-2,3-Dehydroacyl-[acyl-carrier protein] + H2O (R10208, EC 4.2.1.59). Catalysed by 3-hydroxyacyl-[acyl-carrier-protein] dehydratase: fabZ.
- trans-2,3-Dehydroacyl-[acyl-carrier protein] <=> Acyl-[acyl-carrier protein]. Acyl-[acyl-carrier protein] + NAD+ <=> trans-2,3-Dehydroacyl-[acyl-carrier protein] + NADH + H+ (R01403, EC 1.3.1.9). Catalysed by enoyl-[acyl-carrier protein] reductase / trans-2-enoyl-CoA reductase (NAD+): fabV.
- Hexadecanoyl-[acp] + Malonyl-[acyl-carrier protein] => 3-Oxostearoyl-[acp]. Hexadecanoyl-[acp] + Malonyl-[acyl-carrier protein] <=> 3-Oxostearoyl-[acp] + Acyl-carrier protein + CO2 (R07762, EC 2.3.1.179). Catalysed by 3-oxoacyl-[acyl-carrier-protein] synthase II: fabF.
- 3-Oxostearoyl-[acp] <=> (3R)-3-Hydroxyoctadecanoyl-[acyl-carrier protein]. 3-Oxostearoyl-[acp] + NADPH + H+ <=> (3R)-3-Hydroxyoctadecanoyl-[acyl-carrier protein] + NADP+ (R07763, EC 1.1.1.100). Catalysed by 3-oxoacyl-[acyl-carrier protein] reductase: fabG_2.
- (3R)-3-Hydroxyoctadecanoyl-[acyl-carrier protein] <=> (2E)-Octadecenoyl-[acp]. (3R)-3-Hydroxyoctadecanoyl-[acyl-carrier protein] <=> (2E)-Octadecenoyl-[acp] + H2O (R07764, EC 2.3.1.-, 4.2.1.-). Catalysed by 3-hydroxyacyl-[acyl-carrier-protein] dehydratase: fabZ.

The pathway described above: Fatty acid biosynthesis - Blautia producta
KEGG pathway bpro00061
Class: Metabolism > Lipid metabolism

Modules complete in this genome:
- Fatty acid biosynthesis, elongation (M00083)
